MetaCyc:pyridoxal 5'-phosphate salvage II (plants) in Arabidopsis thaliana
Subsystem of Model Exported from COBRA Toolbox (emilpaulitz/PCM), a genome-scale metabolic model of Arabidopsis thaliana. It holds 7 reactions and 2 genes.

- H2O, water + O2, oxygen + H+, proton + Pyridoxamine phosphate => Ammonia + Hydrogen peroxide + Pyridoxal phosphate in the chloroplast. pyridoxamine-5'-phosphate:oxygen oxidoreductase (deaminating) (EC 1.4.3.5), encoded by PPOX. Imported from aragem model, gpr from Uniprot
- O2, oxygen + Pyridoxine phosphate => Hydrogen peroxide + Pyridoxal phosphate in the chloroplast. pyridoxine 5'-phosphate:oxygen oxidoreductase (EC 1.4.3.5), encoded by PPOX. Imported from aragem model, gpr from Uniprot
- NADP+ + Pyridoxine <=> NADPH + H+, proton + Pyridoxal in the chloroplast. pyridoxine:NADP+ 4-oxidoreductase (EC 1.1.1.65), encoded by PLR1. Imported from aragem model, gpr from Uniprot
- Adenosine 5-triphosphate + H+, proton + Pyridoxal => Adenosine 5-diphosphate + Pyridoxal phosphate in the chloroplast. ATP:pyridoxal 5'-phosphotransferase (EC 2.7.1.35), no gene assigned. Imported from aragem model, gpr from Uniprot
- Adenosine 5-triphosphate + H+, proton + Pyridoxine => Adenosine 5-diphosphate + Pyridoxine phosphate in the chloroplast. ATP:pyridoxine 5'-phosphotransferase (EC 2.7.1.35), no gene assigned. Imported from aragem model, gpr from Uniprot
- H2O, water + Pyridoxine phosphate => Orthophosphate + 2 H+, proton + Pyridoxine in the chloroplast. pyridoxine-5'-phosphate phosphohydrolase (EC 3.1.3.74), no gene assigned. Imported from aragem model, gpr from Uniprot
- Adenosine 5-triphosphate + H+, proton + Pyridoxamine => Adenosine 5-diphosphate + Pyridoxamine phosphate in the chloroplast. ATP:pyridoxal 5'-phosphotransferase (EC 2.7.1.35), no gene assigned. Imported from aragem model, gpr from Uniprot

Genes: PPOX, PLR1